AGORA2 Escherichia coli 90 0091: Fatty acid biosynthesis
Organism: Escherichia coli 90 0091
3 reactions and 2 genes.

1. 3-Hydroxy-OPC4-CoA :NAD+ Oxidoreductase
   3-Hydroxy-OPC4-CoA + Nicotinamide adenine dinucleotide <-> 3-Oxo-OPC4-CoA + proton + Nicotinamide adenine dinucleotide - reduced  (cytosol)
   Genes: BC08_RS18135 or BC08_RS26830

2. 3-Hydroxy-OPC6-CoA:NAD+ Oxidoreductase
   3-Hydroxy-OPC6-CoA + Nicotinamide adenine dinucleotide <-> 3-Oxo-OPC6-CoA + proton + Nicotinamide adenine dinucleotide - reduced  (cytosol)
   Genes: BC08_RS26830 or BC08_RS18135

3. 3-Hydroxy-OPC8-CoA:NAD+ Oxidoreductase
   3-Hydroxy-OPC8-CoA + Nicotinamide adenine dinucleotide <-> 3-Oxo-OPC8-CoA + proton + Nicotinamide adenine dinucleotide - reduced  (cytosol)
   Genes: BC08_RS26830 or BC08_RS18135